One subsystem of AGORA2 Escherichia coli DEC2D, a genome-scale metabolic model of Escherichia coli DEC2D, version 2.01: 27 reactions and 17 genes.

1. oxidoreductase, EC 1.14.13.-
   2-Octaprenyl-3-methyl-6-methoxy-1,4-benzoquinone + NADPH + O2 → H2O + NADP+ + 2-Octaprenyl-3-methyl-5-hydroxy-6-methoxy-1,4-benzoquinone  (cytosol)
   Genes: 868141.3.878_16.peg

2. Chorismate pyruvate lyase, EC 4.1.3.40
   chorismate → 4-hydroxybenzoate + Pyruvate  (cytosol)
   Genes: 868141.3.2325_1.peg

3. Hydroxybenzoate octaprenyltransferase, EC 2.5.1.39
   4-hydroxybenzoate + all-trans-Octaprenyl diphosphate → 3-Octaprenyl-4-hydroxybenzoate + Diphosphate  (cytosol)
   Genes: 868141.3.2326_4.peg

4. Octaprenyl-hydroxybenzoate decarboxylase, EC 4.1.1.-
   3-Octaprenyl-4-hydroxybenzoate + H+ → 2-Octaprenylphenol + CO2  (cytosol)
   Genes: 868141.3.4582_6.peg

5. R04987, EC 1.14.13.-
   2-Octaprenylphenol + H+ + NADPH + O2 → 2-Octaprenyl-6-hydroxyphenol + H2O + NADP+  (cytosol)
   Genes: 868141.3.3468.peg

6. 2-octaprenyl-6-hydroxyphenol methylase, EC 2.1.1.222, 2.1.1.64
   2-Octaprenyl-6-hydroxyphenol + S-Adenosyl-L-methionine → 2-Octaprenyl-6-methoxyphenol + S-Adenosyl-L-homocysteine + H+  (cytosol)
   Genes: BE94_RS0125120

7. 2-octaprenyl-6-methoxyphenol hydroxylase, EC 1.14.13.-
   2-Octaprenyl-6-methoxyphenol + O2 → 2-Octaprenyl-6-methoxy-1,4-benzoquinone + H2O  (cytosol)
   Genes: 868141.3.3469.peg

8. 2-octaprenyl-6-methoxyphenol hydroxylase (anaerobic), EC 1.14.13.-
   2-Octaprenyl-6-methoxyphenol + 2 ATP + 3 H2O + NAD+ → 2-Octaprenyl-6-methoxy-1,4-benzoquinol + 2 ADP + 3 H+ + NADH + 2 phosphate  (cytosol)

9. 2-Octaprenyl-6-methoxy-benzoquinol methylase, EC 2.1.1.201
   2-Octaprenyl-6-methoxy-1,4-benzoquinol + S-Adenosyl-L-methionine → 2-Octaprenyl-3-methyl-6-methoxy- 1,4-benzoquinol + S-Adenosyl-L-homocysteine + H+  (cytosol)

10. 2-Octaprenyl-3-methyl-6-methoxy-1,4-benzoquinol hydroxylase (anaerobic), EC 1.14.13.-
   2-Octaprenyl-3-methyl-6-methoxy- 1,4-benzoquinol + 2 ATP + 3 H2O + NAD+ → 2-Octaprenyl-3-methyl-5-hydroxy-6-methoxy-1,4-benzoquinol + 2 ADP + 3 H+ + NADH + 2 phosphate  (cytosol)

11. 3-Dimethylubiquinonol 3-methyltransferase, EC 2.1.1.64
   2-Octaprenyl-3-methyl-5-hydroxy-6-methoxy-1,4-benzoquinol + S-Adenosyl-L-methionine → S-Adenosyl-L-homocysteine + H+ + Ubiquinol-8  (cytosol)

12. S-adenosylmethione,2-demthylmenaquinone methyltransferase (menaquinone 7)
   S-Adenosyl-L-homocysteine + Menaquinol 7 + NADP+ → 2-Demethylmenaquinone 7 + S-Adenosyl-L-methionine + NADPH  (cytosol)

13. 1,4-dihydroxy-2-naphthoate polyprenyltransferase, EC 2.5.1.74
   2-Demethylmenaquinone 7 + CO2 + NADH + Diphosphate → 1,4-Dihydroxy-2-naphthoate + all-trans-Heptaprenyl diphosphate + NAD+  (cytosol)

14. 1,4-dihydroxy-2-naphthoate octaprenyltransferase
   1,4-Dihydroxy-2-naphthoate + all-trans-Octaprenyl diphosphate → 2-Demethylmenaquinone 8 + CO2 + H+ + Diphosphate  (cytosol)
   Genes: 868141.3.4672.peg

15. S-adenosylmethione:2-demthylmenaquinone methyltransferase (menaquinone 8)
   2-Demethylmenaquinone 8 + S-Adenosyl-L-methionine ⇌ S-Adenosyl-L-homocysteine + H+ + Menaquinone 8  (cytosol)
   Genes: 868141.3.4574.peg

16. 1,4-dihydroxy-2-naphthoate octaprenyltransferase, EC 2.5.1.74
   1,4-Dihydroxy-2-naphthoate + H+ + all-trans-Octaprenyl diphosphate → 2-Demethylmenaquinol 8 + CO2 + Diphosphate  (cytosol)

17. S-adenosylmethione:2-demthylmenaquinole methyltransferase (menaquinone 8), EC 2.1.1.163
   2-Demethylmenaquinol 8 + S-Adenosyl-L-methionine → S-Adenosyl-L-homocysteine + H+ + Menaquinol 8  (cytosol)

18. 2-Octaprenylphenol hydroxylase (anaerobic)
   2-Octaprenylphenol + 2 ATP + 3 H2O + NAD+ → 2-Octaprenyl-6-hydroxyphenol + 2 ADP + 3 H+ + NADH + 2 phosphate  (cytosol)

19. 2 succinyl 6 hydroxy 2 4 cyclohexadiene 1 carboxylate synthase, EC 4.2.99.20, 2.2.1.9
   2-Oxoglutarate + H+ + Isochorismate ⇌ 2-Succinyl-6-hydroxy-2,4-cyclohexadiene-1-carboxylate + CO2 + Pyruvate  (cytosol)

20. O-succinylbenzoate-CoA synthase, EC 4.2.1.-
   2-Succinyl-6-hydroxy-2,4-cyclohexadiene-1-carboxylate → H2O + o-Succinylbenzoate  (cytosol)
   Genes: 868141.3.2838.peg

21. o-succinylbenzoate-CoA ligase, EC 6.2.1.26
   ATP + CoA + o-Succinylbenzoate → AMP + Diphosphate + O-Succinylbenzoyl-CoA  (cytosol)
   Genes: 868141.3.2837.peg

22. 1,4-dihydroxy-2-naphthoyl-CoA synthase
   H+ + O-Succinylbenzoyl-CoA → 1,4-Dihydroxy-2-naphthoyl-CoA + H2O  (cytosol)
   Genes: BE94_RS10485

23. 1,4-dihydroxy-2-naphthoyl-CoA hydrolase
   1,4-Dihydroxy-2-naphthoyl-CoA + H2O → CoA + 1,4-Dihydroxy-2-naphthoate + H+  (cytosol)
   Genes: 868141.3.1986.peg

24. naphthoate synthase, EC 4.1.3.36
   O-Succinylbenzoyl-CoA → CoA + 1,4-Dihydroxy-2-naphthoate  (cytosol)
   Genes: 868141.3.2839.peg

25. isochorismate synthase, EC 5.4.99.6
   chorismate ⇌ Isochorismate  (cytosol)
   Genes: 868141.3.2842.peg

26. 2-succinyl-5-enolpyruvyl-6-hydroxy-3-cyclohexene-1-carboxylic-acid synthase, EC 2.2.1.9
   2-Oxoglutarate + H+ + Isochorismate → 2-Succinyl-5-enolpyruvyl-6-hydroxy-3-cyclohexene-1-carboxylate + CO2  (cytosol)
   Genes: 868141.3.2841.peg

27. 2-succinyl-6-hydroxy-2,4-cyclohexadiene-1-carboxylate synthase, EC 4.2.99.20
   2-Succinyl-5-enolpyruvyl-6-hydroxy-3-cyclohexene-1-carboxylate → 2-Succinyl-6-hydroxy-2,4-cyclohexadiene-1-carboxylate + Pyruvate  (cytosol)
   Genes: 868141.3.2840.peg

Subsystem: Ubiquinone and other terpenoid-quinone biosynthesis